Biosynthesis of unsaturated fatty acids in Gardnerella vaginalis
Subsystem of 2702.107 (emmamglass/bacterialvaginosis_interactions), a genome-scale metabolic model of Gardnerella vaginalis. It holds 11 reactions and 2 genes.
The model file names no subsystems; reactions are grouped by the subsystem or pathway that their identifiers have in BiGG, VMH, KEGG or MetaCyc, so a group may be only a fragment of its pathway.
The model names genes by KEGG entries, such as gvh:HMPREF9231_0565. These are probably homologs, not this organism's own genes.

1. rxn07573 (rxn07573_c), EC 1.1.1.-
   3-Oxostearoyl-CoA + NADPH + H+ <-> 3-Hydroxystearoyl-CoA + NADP  (cytosol)
   Genes: gvh:HMPREF9231_0565

2. rxn11714 (rxn11714_c), EC 3.1.2.2
   (5Z,8Z,11Z,14Z,17Z)-Icosapentaenoyl-CoA + H2O -> Eicosapentaenoic acid + CoA + H+  (cytosol)
   Genes: sper:EW093_07135

3. rxn11717 (rxn11717_c), EC 3.1.2.2
   8,11,14-Icosatrienoyl-CoA + H2O -> 8,11,14-Icosatrienoate + CoA + H+  (cytosol)
   Genes: sper:EW093_07135

4. Arachidoyl-Coa Hydrolase (rxn25713_c), EC 3.1.2.2
   Icosanoyl-CoA + H2O -> Arachidic acid + CoA + H+  (cytosol)
   Genes: sper:EW093_07135

5. Oleoyl-CoA hydrolase (rxn33702_c), EC 3.1.2.-, 3.1.2.2
   Oleoyl-CoA + H2O -> Oleate + CoA + H+  (cytosol)
   Genes: sper:EW093_07135

6. rxn11713 (rxn11713_c), EC 3.1.2.2
   alpha-Linolenoyl-CoA + H2O -> Linolenate + CoA + H+  (cytosol)
   Genes: sper:EW093_07135

7. Stearoyl-CoA hydrolase (rxn25709_c), EC 3.1.2.2
   strcoa + H2O -> ocdca + CoA + H+  (cytosol)
   Genes: sper:EW093_07135

8. rxn11715 (rxn11715_c), EC 3.1.2.2
   (4Z,7Z,10Z,13Z,16Z,19Z)-Docosahexaenoyl-CoA + H2O -> Docosahexaenoic acid + CoA + H+  (cytosol)
   Genes: sper:EW093_07135

9. LINOLEOYL-RXN (rxn37686_c), EC 3.1.2.-, 3.1.2.2
   Linoleoyl-CoA + H2O -> Linoleate + CoA + H+  (cytosol)
   Genes: sper:EW093_07135

10. rxn11716 (rxn11716_c), EC 3.1.2.2
   gamma-Linolenoyl-CoA + H2O -> Gamolenic acid + CoA + H+  (cytosol)
   Genes: sper:EW093_07135

11. R08183 (rxn33728_c), EC 3.1.2.2
   Arachidonyl-CoA + H2O -> Arachidonate + CoA + H+  (cytosol)
   Genes: sper:EW093_07135